One subsystem of iSG676_ce (TrinhLab/ctherm-gem), a genome-scale metabolic model of an organism or community that the file does not name: 8 reactions and 9 genes.
The model file names no subsystems; reactions are grouped by the subsystem or pathway that their identifiers have in BiGG, VMH, KEGG or MetaCyc, so a group may be only a fragment of its pathway.

- O-Acetyl-L-serine + Selenide ⇌ Acetate + Selenocysteine in the cytosol. O3-Acetyl-L-serine acetate-lyase (adding hydrogen sulfide), cytosol (EC 2.5.1.47), encoded by cysK or CLO1313_RS11805.
- O Acetyl L homoserine + Selenocysteine → Acetate + H+ + Selenocystathionine in the cytosol. O-Acetylhomoserine succinate-lyase (adding cysteine), cytosol (EC 2.5.1.48), encoded by CLO1313_RS11800 or CLO1313_RS01965.
- H2O + Selenocystathionine → 2-Oxobutanoate + Ammonia + Selenocysteine in the cytosol. Selanocystathionine g-lyase (EC 4.4.1.1), encoded by CLO1313_RS11800 or CLO1313_RS01965.
- Selenocysteine + O-Succinyl-L-homoserine → H+ + Selenocystathionine + Succinate in the cytosol. O-Succinyl-L-homoserine succinate-lyase (adding cysteine), cytosol (EC 2.5.1.48), encoded by CLO1313_RS11800 or CLO1313_RS01965.
- H2O + Selenocystathionine → Ammonia + Pyruvate + Selenohomocysteine in the cytosol. Selenocystathionine L-homocysteine-lyase (deaminating), cytosol (EC 4.4.1.8), encoded by CLO1313_RS11800 or CLO1313_RS01965 or CLO1313_RS01970.
- H2O + Se-Adenosyl-L-selenohomocysteine ⇌ Adenosine + Selenohomocysteine in the cytosol. Se-Adenosylselenohomocysteine hydrolase (EC 3.3.1.1), encoded by CLO1313_RS05380.
- ATP + H2O + Selenomethionine → Phosphate + Diphosphate + Se-Adenosylselenomethionine in the cytosol. Selenomethionine adenosyltransferase (EC 2.5.1.6), encoded by CLO1313_RS14860.
- ATP + H+ + Selenate → Adenylylselenate + Diphosphate in the cytosol. Selenate adenylyltransferase (EC 2.7.7.4), encoded by CLO1313_RS00635 or CLO1313_RS00630.

Genes: cysK, CLO1313_RS11805, CLO1313_RS14860, CLO1313_RS00635, CLO1313_RS00630, CLO1313_RS11800, CLO1313_RS01965, CLO1313_RS05380, CLO1313_RS01970

Subsystem: Selenoamino acid metabolism